One subsystem of bin_145 (David-Lee86/min-com-choc), a genome-scale metabolic model of an organism or community that the file does not name: 7 reactions and 4 genes.

1. NADH:Fe2+ oxidoreductase
   2 a siderophore-bound Fe(III) + NADH → 2 a siderophore-bound Fe(II) + NAD+ + H+  (cytosol)

2. RXN-14960
   a siderophore-bound Fe(II) + H+ → a siderophore + Fe2+  (cytosol)

3. Fenton reaction
   hydrogen peroxide + Fe2+ → hydroxyl radical + OH- + Fe3+  (cytosol)

4. RXN-12539
   4-(methylsulfanyl)-2-oxobutanoate + hydroxyl radical → ethene + methanethiol + 2 CO2  (cytosol)

5. RXN-12541
   2 dioxygen + 2 Fe2+ → 2 superoxide + 2 Fe3+  (cytosol)

6. Superoxide:superoxide oxidoreductase
   2 superoxide + 2 H+ → hydrogen peroxide + dioxygen  (cytosol)
   Genes: (bin_145_contig22_31963_32646_+) or (bin_145_contig2_8171_8788_-)

7. L-methionine:2-oxo-acid aminotransferase
   L-methionine + a 2-oxo carboxylate ⇌ 4-(methylsulfanyl)-2-oxobutanoate + a proteinogenic amino acid  (cytosol)
   Genes: (bin_145_contig6_52374_53360_+) or (bin_145_contig6_31497_32657_-)

Subsystem: ethylene biosynthesis III (microbes)